Glyoxylate and dicarboxylate metabolism in Acinetobacter guillouiae NIPH 991
Subsystem of EMBL GEMs Acinetobacter guillouiae NIPH 991, a genome-scale metabolic model of Acinetobacter guillouiae NIPH 991. It holds 3 reactions and 4 genes.
The model file names no subsystems; reactions are grouped by the subsystem or pathway that their identifiers have in BiGG, VMH, KEGG or MetaCyc, so a group may be only a fragment of its pathway.

1. Glycolate oxidase, EC 1.1.3.15
   Glycolate + O2 => Glyoxylate + Hydrogen peroxide  (cytosol)
   Genes: AS4_RS01855

2. Glyoxylate oxidase
   Glyoxylate + H2O + NAD+ => 2 H+ + NADH + Oxalate  (cytosol)
   Genes: exaC or WP_004822874.1

3. Glycine oxidase, EC 1.4.3.19, 1.4.3.3
   Glycine + H2O + O2 => Glyoxylate + Hydrogen peroxide + Ammonium  (cytosol)
   Genes: WP_004819346.1